One subsystem of Generated by homology with MetaCyc database (JunGeng/Microbiota-D3), a genome-scale metabolic model of Haemophilus haemolyticus: 5 reactions and 4 genes.

1. GTP pyrophosphokinase, EC 2.7.6.5
   ATP + GTP → AMP + pppGpp  (system)
   Genes: WP_005647057.1

2. guanosine 3'-diphosphate 5'-triphosphate 3'-diphosphatase, EC 3.1.7.2
   pppGpp + H2O → GTP + diphosphate + H+  (system)
   Genes: WP_005646442.1
   Evidence: PMID 365225

3. GDP diphosphokinase;GDP pyrophosphokinase, EC 2.7.6.5
   ATP + GDP → AMP + ppGpp  (system)
   Genes: WP_005646442.1 or WP_005647057.1

4. guanosine-3',5'-bis(diphosphate) 3'-diphosphatase, EC 3.1.7.2
   ppGpp + H2O → GDP + diphosphate + H+  (system)
   Genes: WP_005646442.1

5. GDP kinase, EC 2.7.4.6
   ATP + GDP → ADP + GTP  (system)
   Genes: WP_005625977.1 or WP_005645622.1

Subsystem: ppGpp biosynthesis